# Terpenoid backbone biosynthesis - Mannheimia haemolytica USMARC_2286
KEGG pathway mhal00900
Organism: Mannheimia haemolytica USMARC_2286 (Prokaryotes > Bacteria > other Gammaproteobacteria > Mannheimia)
Projected from a reference pathway through KEGG orthologs, so not all of it need apply to this organism.
Class: Metabolism > Metabolism of terpenoids and polyketides

Terpenoids, also known as isoprenoids, are a large class of natural products consisting of isoprene (C5) units. There are two biosynthetic pathways, the mevalonate pathway and the non-mevalonate pathway or the MEP/DOXP pathway, for the terpenoid building blocks: isopentenyl diphosphate (IPP) and dimethylallyl diphosphate (DMAPP). The action of prenyltransferases then generates higher-order building blocks: geranyl diphosphate (GPP), farsenyl diphosphate (FPP), and geranylgeranyl diphosphate (GGPP), which are the precursors of monoterpenoids (C10), sesquiterpenoids (C15), and diterpenoids (C20), respectively. Condensation of these building blocks gives rise to the precursors of sterols (C30) and carotenoids (C40). The MEP/DOXP pathway is absent in higher animals and fungi, but in green plants the MEP/DOXP and mevalonate pathways co-exist in separate cellular compartments. The MEP/DOXP pathway, operating in the plastids, is responsible for the formation of essential oil monoterpenes and linalyl acetate, some sesquiterpenes, diterpenes, and carotenoids and phytol. The mevalonate pathway, operating in the cytosol, gives rise to triterpenes, sterols, and most sesquiterpenes.

C5 isoprenoid biosynthesis, non-mevalonate pathway (module M00096, partly present):
Step 1: D-Glyceraldehyde 3-phosphate + Pyruvate <=> 1-Deoxy-D-xylulose 5-phosphate. Pyruvate + D-Glyceraldehyde 3-phosphate <=> 1-Deoxy-D-xylulose 5-phosphate + CO2 (R05636, EC 2.2.1.7). Catalysed by 1-deoxy-D-xylulose-5-phosphate synthase: N220_11040.
Step 2: 1-Deoxy-D-xylulose 5-phosphate => 2-C-Methyl-D-erythritol 4-phosphate. 2-C-Methyl-D-erythritol 4-phosphate + NADP+ <=> 1-Deoxy-D-xylulose 5-phosphate + NADPH + H+ (R05688, EC 1.1.1.267). Catalysed by 1-deoxy-D-xylulose-5-phosphate reductoisomerase: N220_04485.
Step 3: 2-C-Methyl-D-erythritol 4-phosphate => 4-(Cytidine 5'-diphospho)-2-C-methyl-D-erythritol. 2-C-Methyl-D-erythritol 4-phosphate + CTP <=> 4-(Cytidine 5'-diphospho)-2-C-methyl-D-erythritol + Diphosphate (R05633, EC 2.7.7.60). Catalysed by 2-C-methyl-D-erythritol 4-phosphate cytidylyltransferase: N220_05295.
Step 4: 4-(Cytidine 5'-diphospho)-2-C-methyl-D-erythritol => 2-Phospho-4-(cytidine 5'-diphospho)-2-C-methyl-D-erythritol. 4-(Cytidine 5'-diphospho)-2-C-methyl-D-erythritol + ATP <=> 2-Phospho-4-(cytidine 5'-diphospho)-2-C-methyl-D-erythritol + ADP (R05634, EC 2.7.1.148). Catalysed by 4-diphosphocytidyl-2-C-methyl-D-erythritol kinase: ipk (N220_08065).
Step 5: 2-Phospho-4-(cytidine 5'-diphospho)-2-C-methyl-D-erythritol => 2-C-Methyl-D-erythritol 2,4-cyclodiphosphate. 2-Phospho-4-(cytidine 5'-diphospho)-2-C-methyl-D-erythritol <=> 2-C-Methyl-D-erythritol 2,4-cyclodiphosphate + CMP (R05637, EC 4.6.1.12). Catalysed by 2-C-methyl-D-erythritol 2,4-cyclodiphosphate synthase: ispF (N220_05300).
Step 6: 2-C-Methyl-D-erythritol 2,4-cyclodiphosphate => 1-Hydroxy-2-methyl-2-butenyl 4-diphosphate. 2-C-Methyl-D-erythritol 2,4-cyclodiphosphate + 2 Reduced ferredoxin <=> 1-Hydroxy-2-methyl-2-butenyl 4-diphosphate + H2O + 2 Oxidized ferredoxin (R08689, EC 1.17.7.1). Catalysed by (E)-4-hydroxy-3-methylbut-2-enyl-diphosphate synthase: N220_11310. Alternatively: 1-Hydroxy-2-methyl-2-butenyl 4-diphosphate + H2O + Oxidized flavodoxin <=> 2-C-Methyl-D-erythritol 2,4-cyclodiphosphate + Reduced flavodoxin (R10859, EC 1.17.7.3). Catalysed by (E)-4-hydroxy-3-methylbut-2-enyl-diphosphate synthase: N220_11310.
Step 7: 1-Hydroxy-2-methyl-2-butenyl 4-diphosphate => Isopentenyl diphosphate. 1-Hydroxy-2-methyl-2-butenyl 4-diphosphate + 2 Reduced ferredoxin + 2 H+ <=> Isopentenyl diphosphate + 2 Oxidized ferredoxin + H2O (R05884, EC 1.17.7.4). Catalysed by 4-hydroxy-3-methylbut-2-en-1-yl diphosphate reductase: ispH (N220_00920).
Step 8: Isopentenyl diphosphate <=> Dimethylallyl diphosphate. Reaction R01123. No gene is listed for this step.

C10-C20 isoprenoid biosynthesis, bacteria (module M00364, partly present):
Step 1: Dimethylallyl diphosphate + Isopentenyl diphosphate => Geranyl diphosphate. Dimethylallyl diphosphate + Isopentenyl diphosphate <=> Diphosphate + Geranyl diphosphate (R01658, EC 2.5.1.1). Catalysed by farnesyl diphosphate synthase: N220_08550.
Step 2: Geranyl diphosphate + Isopentenyl diphosphate => trans,trans-Farnesyl diphosphate. Geranyl diphosphate + Isopentenyl diphosphate <=> Diphosphate + trans,trans-Farnesyl diphosphate (R02003, EC 2.5.1.10). Catalysed by farnesyl diphosphate synthase: N220_08550.
Step 3: trans,trans-Farnesyl diphosphate + Isopentenyl diphosphate => Geranylgeranyl diphosphate. Reaction R02061. No gene is listed for this step.

Further reactions:
* trans-Anhydromevalonate 5-phosphate => Isopentenyl phosphate. trans-Anhydromevalonate 5-phosphate <=> Isopentenyl phosphate + CO2 (R12895, EC 4.1.1.126). Catalysed by flavin prenyltransferase: N220_07755.
* 1-Hydroxy-2-methyl-2-butenyl 4-diphosphate => Dimethylallyl diphosphate. Dimethylallyl diphosphate + 2 Oxidized ferredoxin + H2O <=> 1-Hydroxy-2-methyl-2-butenyl 4-diphosphate + 2 Reduced ferredoxin + 2 H+ (R08210, EC 1.17.7.4). Catalysed by 4-hydroxy-3-methylbut-2-en-1-yl diphosphate reductase: ispH.
* trans,trans-Farnesyl diphosphate => di-trans,poly-cis-Undecaprenyl diphosphate. trans,trans-Farnesyl diphosphate + 8 Isopentenyl diphosphate <=> di-trans,poly-cis-Undecaprenyl diphosphate + 8 Diphosphate (R06447, EC 2.5.1.31). Catalysed by undecaprenyl diphosphate synthase: N220_05270.
* trans,trans-Farnesyl diphosphate => all-trans-Octaprenyl diphosphate. trans,trans-Farnesyl diphosphate + 5 Isopentenyl diphosphate <=> all-trans-Octaprenyl diphosphate + 5 Diphosphate (R09248, EC 2.5.1.90). Catalysed by octaprenyl-diphosphate synthase: N220_12395.
